Fructose and mannose metabolism - Pantoea sp. SO10
KEGG pathway pans00051
Organism: Pantoea sp. SO10 (Prokaryotes > Bacteria > Enterobacteria > Pantoea)
Derived from the reference map by orthology, which does not show that the pathway is active here.
Class: Metabolism > Carbohydrate metabolism

Reactions
- D-Fructose 6-phosphate <=> D-Mannose 6-phosphate. D-Mannose 6-phosphate <=> D-Fructose 6-phosphate (R00772, EC 5.3.1.8). Catalysed by mannose-6-phosphate isomerase: manA (FCN45_09015).
- D-Fructose => D-Fructose 6-phosphate. ATP + D-Fructose <=> ADP + D-Fructose 6-phosphate (R00760, EC 2.7.1.4). Catalysed by fructokinase: FCN45_04540.
- D-Fructose 6-phosphate => D-Fructose 1,6-bisphosphate. ATP + D-Fructose 6-phosphate <=> ADP + D-Fructose 1,6-bisphosphate (R00756, EC 2.7.1.11). Catalysed by 6-phosphofructokinase 1: FCN45_09200, pfkA (FCN45_18940).
- D-Fructose 1,6-bisphosphate => D-Fructose 6-phosphate. D-Fructose 1,6-bisphosphate + H2O <=> D-Fructose 6-phosphate + Orthophosphate (R00762, EC 3.1.3.11). Catalysed by fructose-1,6-bisphosphatase II: glpX (FCN45_18845); fructose-1,6-bisphosphatase I: FCN45_17030.
- D-Fructose 1,6-bisphosphate <=> D-Glyceraldehyde 3-phosphate. D-Fructose 1,6-bisphosphate <=> Glycerone phosphate + D-Glyceraldehyde 3-phosphate (R01068, EC 4.1.2.13). Catalysed by fructose-bisphosphate aldolase, class II: FCN45_09215, FCN45_12030, fbaA (FCN45_15515), FCN45_16540, FCN45_16545; fructose-bisphosphate aldolase, class I: fbaB (FCN45_12675).
- D-Glyceraldehyde 3-phosphate <=> Glycerone phosphate (R01015, EC 5.3.1.1). Catalysed by triosephosphate isomerase (TIM): tpiA (FCN45_18865).
- D-Fructose 1-phosphate <=> Glycerone phosphate + D-Glyceraldehyde (R02568, EC 4.1.2.13). Catalysed by fructose-bisphosphate aldolase, class II: FCN45_09215, FCN45_12030, fbaA, FCN45_16540, FCN45_16545; fructose-bisphosphate aldolase, class I: fbaB.
- D-Fructose 1-phosphate => D-Fructose 1,6-bisphosphate. ATP + D-Fructose 1-phosphate <=> ADP + D-Fructose 1,6-bisphosphate (R13203, EC 2.7.1.56). Catalysed by 1-phosphofructokinase: fruK (FCN45_12925).
- D-Fructose => D-Fructose 1-phosphate. Protein N(pi)-phospho-L-histidine + D-Fructose <=> Protein histidine + D-Fructose 1-phosphate (R03232, EC 2.7.1.202). Catalysed by fructose PTS system EIIA component: FCN45_16525; fructose PTS system EIIB component: FCN45_16530; fructose PTS system EIIBC or EIIC component: fruA (FCN45_12920), FCN45_16535.
- D-Mannose => D-Mannose 6-phosphate. Protein N(pi)-phospho-L-histidine + D-Mannose <=> Protein histidine + D-Mannose 6-phosphate (R02630, EC 2.7.1.191). Catalysed by mannose PTS system EIIAB component: manX (FCN45_10830); mannose PTS system EIIC component: FCN45_10835; mannose PTS system EIID component: FCN45_10840.
- 2-(alpha-D-Mannosyl)-3-phosphoglycerate => 2-O-(alpha-D-Mannosyl)-D-glycerate. 2-(alpha-D-Mannosyl)-3-phosphoglycerate + H2O <=> 2-O-(alpha-D-Mannosyl)-D-glycerate + Orthophosphate (R05790, EC 3.1.3.70). Catalysed by mannosyl-3-phosphoglycerate phosphatase: FCN45_11895.
- L-Rhamnose <=> L-Rhamnulose (R02437, EC 5.3.1.14). Catalysed by L-rhamnose isomerase: FCN45_09920.
- L-Rhamnulose => L-Rhamnulose 1-phosphate. ATP + L-Rhamnulose <=> ADP + L-Rhamnulose 1-phosphate (R03014, EC 2.7.1.5). Catalysed by rhamnulokinase: rhaB (FCN45_09925).
- L-Rhamnulose 1-phosphate => (S)-Lactaldehyde + Glycerone phosphate. L-Rhamnulose 1-phosphate <=> Glycerone phosphate + (S)-Lactaldehyde (R02263, EC 4.1.2.19). Catalysed by rhamnulose-1-phosphate aldolase: rhaD (FCN45_09915).
- L-Rhamnonate => 2-Dehydro-3-deoxy-L-rhamnonate. L-Rhamnonate <=> 2-Dehydro-3-deoxy-L-rhamnonate + H2O (R03774, EC 4.2.1.90). Catalysed by L-rhamnonate dehydratase: rhmD (FCN45_18215).
- 2-Dehydro-3-deoxy-L-rhamnonate => (S)-Lactaldehyde. 2-Dehydro-3-deoxy-L-rhamnonate <=> (S)-Lactaldehyde + Pyruvate (R02261, EC 4.1.2.53). Catalysed by 2-dehydro-3-deoxy-L-rhamnonate aldolase: FCN45_18205.
- alpha-D-Glucose <=> D-Fructose (R00878, EC 5.3.1.5). Catalysed by xylose isomerase: xylA (FCN45_00255), FCN45_11355.
- D-Allose => D-Allose 6-phosphate. ATP + D-Allose <=> ADP + D-Allose 6-phosphate (R03576, EC 2.7.1.55). Catalysed by allose kinase: alsK (FCN45_13905).
- D-Allose 6-phosphate <=> D-Allulose 6-phosphate (R09030, EC 5.3.1.6). Catalysed by ribose 5-phosphate isomerase B: FCN45_09485.
- D-Allulose 6-phosphate <=> D-Fructose 6-phosphate (R09031, EC 5.1.3.-). Catalysed by D-allulose-6-phosphate 3-epimerase: FCN45_00390, FCN45_13900.
- D-Mannitol 1-phosphate <=> D-Fructose 6-phosphate. D-Mannitol 1-phosphate + NAD+ <=> D-Fructose 6-phosphate + NADH + H+ (R00758, EC 1.1.1.17). Catalysed by mannitol-1-phosphate 5-dehydrogenase: mtlD (FCN45_00435).
- Mannitol <=> D-Fructose. Mannitol + NAD+ <=> D-Fructose + NADH + H+ (R00868, EC 1.1.1.11). Catalysed by D-arabinitol 4-dehydrogenase: FCN45_13310.
- D-Mannitol 1-phosphate <=> Mannitol. D-Mannitol 1-phosphate + H2O <=> Mannitol + Orthophosphate (R02167, EC 3.1.3.22). Catalysed by mannitol-1-/sugar-/sorbitol-6-phosphatase: FCN45_13255; mannitol-1-/sugar-/sorbitol-6-/2-deoxyglucose-6-phosphatase: hxpB (FCN45_08530).
- Mannitol => D-Mannitol 1-phosphate. Protein N(pi)-phospho-L-histidine + Mannitol <=> Protein histidine + D-Mannitol 1-phosphate (R02704, EC 2.7.1.197). Catalysed by mannitol PTS system EIICBA or EIICB component: FCN45_00440.
